One subsystem of Escherichia_coli_K12_SEED_model (yw595/SEED), a genome-scale metabolic model of Escherichia coli K-12: 7 reactions and 13 genes.

- H2O + Phosphoenolpyruvate + D-Erythrose4-phosphate => Phosphate + H+ + DAHP in the cytosol. Phosphoenolpyruvate:D-erythrose-4-phosphate (EC 4.1.2.15), encoded by (peg.1688) or (peg.2566 and peg.2567 and peg.2568) or (peg.740).
- DAHP => Phosphate + H+ + 5-Dehydroquinate in the cytosol. 2-Dehydro-3-deoxy-D-arabino-heptonate 7-phosphate phosphate-lyase (EC 4.2.3.4), encoded by peg.3324.
- 5-Dehydroquinate => H2O + 3-Dehydroshikimate in the cytosol. 3-Dehydroquinate hydro-lyase (EC 4.2.1.10), encoded by peg.1677.
- NADP + Shikimate <=> NADPH + H+ + 3-Dehydroshikimate in the cytosol. Shikimate:NADP+ 5-oxidoreductase (EC 1.1.1.282), encoded by (peg.1676) or (peg.3215).
- ATP + Shikimate <=> ADP + 3-phosphoshikimate in the cytosol. ATP:shikimate 3-phosphotransferase (EC 2.7.1.71), encoded by (peg.3325) or (peg.385).
- Phosphoenolpyruvate + 3-phosphoshikimate <=> Phosphate + H+ + 5-O--1-Carboxyvinyl-3-phosphoshikimate in the cytosol. Phosphoenolpyruvate:3-phosphoshikimate (EC 2.5.1.19), encoded by peg.893.
- 5-O--1-Carboxyvinyl-3-phosphoshikimate => Phosphate + H+ + Chorismate in the cytosol. 5-O-(1-Carboxyvinyl)-3-phosphoshikimate phosphate-lyase (EC 4.2.3.5), encoded by peg.2303.

Subsystem: Common Pathway For Synthesis of Aromatic Compounds (DAHP synthase to chorismate)